One subsystem of The Consensus Genome-Scale Metabolic Model of Yeast (hongzhonglu/digital_cell_course), a genome-scale metabolic model of Saccharomyces cerevisiae S288C: 52 reactions and 1 gene.

1. 1-phosphatidyl-1D-myo-inositol (1-16:0, 2-16:1) transport, ER membrane-cell envelope
   1-phosphatidyl-1D-myo-inositol (1-16:0, 2-16:1) [endoplasmic reticulum membrane] <-> 1-phosphatidyl-1D-myo-inositol (1-16:0, 2-16:1) [cell envelope]

2. 1-phosphatidyl-1D-myo-inositol (1-16:1, 2-16:1) transport, ER membrane-cell envelope
   1-phosphatidyl-1D-myo-inositol (1-16:1, 2-16:1) [endoplasmic reticulum membrane] <-> 1-phosphatidyl-1D-myo-inositol (1-16:1, 2-16:1) [cell envelope]

3. 1-phosphatidyl-1D-myo-inositol (1-18:0, 2-16:1) transport, ER membrane-cell envelope
   1-phosphatidyl-1D-myo-inositol (1-18:0, 2-16:1) [endoplasmic reticulum membrane] <-> 1-phosphatidyl-1D-myo-inositol (1-18:0, 2-16:1) [cell envelope]

4. 1-phosphatidyl-1D-myo-inositol (1-18:1, 2-16:1) transport, ER membrane-cell envelope
   1-phosphatidyl-1D-myo-inositol (1-18:1, 2-16:1) [endoplasmic reticulum membrane] <-> 1-phosphatidyl-1D-myo-inositol (1-18:1, 2-16:1) [cell envelope]

5. 1-phosphatidyl-1D-myo-inositol (1-16:0, 2-18:1) transport, ER membrane-cell envelope
   1-phosphatidyl-1D-myo-inositol (1-16:0, 2-18:1) [endoplasmic reticulum membrane] <-> 1-phosphatidyl-1D-myo-inositol (1-16:0, 2-18:1) [cell envelope]

6. 1-phosphatidyl-1D-myo-inositol (1-16:1, 2-18:1) transport, ER membrane-cell envelope
   1-phosphatidyl-1D-myo-inositol (1-16:1, 2-18:1) [endoplasmic reticulum membrane] <-> 1-phosphatidyl-1D-myo-inositol (1-16:1, 2-18:1) [cell envelope]

7. 1-phosphatidyl-1D-myo-inositol (1-18:0, 2-18:1) transport, ER membrane-cell envelope
   1-phosphatidyl-1D-myo-inositol (1-18:0, 2-18:1) [endoplasmic reticulum membrane] <-> 1-phosphatidyl-1D-myo-inositol (1-18:0, 2-18:1) [cell envelope]

8. 1-phosphatidyl-1D-myo-inositol (1-18:1, 2-18:1) transport, ER membrane-cell envelope
   1-phosphatidyl-1D-myo-inositol (1-18:1, 2-18:1) [endoplasmic reticulum membrane] <-> 1-phosphatidyl-1D-myo-inositol (1-18:1, 2-18:1) [cell envelope]

9. phosphatidylcholine (1-16:0, 2-16:1) transport, ER membrane-cell envelope
   phosphatidylcholine (1-16:0, 2-16:1) [endoplasmic reticulum membrane] <-> phosphatidylcholine (1-16:0, 2-16:1) [cell envelope]

10. phosphatidylcholine (1-16:1, 2-16:1) transport, ER membrane-cell envelope
   phosphatidylcholine (1-16:1, 2-16:1) [endoplasmic reticulum membrane] <-> phosphatidylcholine (1-16:1, 2-16:1) [cell envelope]

11. phosphatidylcholine (1-18:0, 2-16:1) transport, ER membrane-cell envelope
   phosphatidylcholine (1-18:0, 2-16:1) [endoplasmic reticulum membrane] <-> phosphatidylcholine (1-18:0, 2-16:1) [cell envelope]

12. phosphatidylcholine (1-18:1, 2-16:1) transport, ER membrane-cell envelope
   phosphatidylcholine (1-18:1, 2-16:1) [endoplasmic reticulum membrane] <-> phosphatidylcholine (1-18:1, 2-16:1) [cell envelope]

13. phosphatidylcholine (1-16:0, 2-18:1) transport, ER membrane-cell envelope
   phosphatidylcholine (1-16:0, 2-18:1) [endoplasmic reticulum membrane] <-> phosphatidylcholine (1-16:0, 2-18:1) [cell envelope]

14. phosphatidylcholine (1-16:1, 2-18:1) transport, ER membrane-cell envelope
   phosphatidylcholine (1-16:1, 2-18:1) [endoplasmic reticulum membrane] <-> phosphatidylcholine (1-16:1, 2-18:1) [cell envelope]

15. phosphatidylcholine (1-18:0, 2-18:1) transport, ER membrane-cell envelope
   phosphatidylcholine (1-18:0, 2-18:1) [endoplasmic reticulum membrane] <-> phosphatidylcholine (1-18:0, 2-18:1) [cell envelope]

16. phosphatidylcholine (1-18:1, 2-18:1) transport, ER membrane-cell envelope
   phosphatidylcholine (1-18:1, 2-18:1) [endoplasmic reticulum membrane] <-> phosphatidylcholine (1-18:1, 2-18:1) [cell envelope]

17. phosphatidylethanolamine (1-16:0, 2-16:1) transport, ER membrane-cell envelope
   phosphatidylethanolamine (1-16:0, 2-16:1) [endoplasmic reticulum membrane] <-> phosphatidylethanolamine (1-16:0, 2-16:1) [cell envelope]
   Genes: DRS2 [YAL026C]

18. phosphatidylethanolamine (1-16:1, 2-16:1) transport, ER membrane-cell envelope
   phosphatidylethanolamine (1-16:1, 2-16:1) [endoplasmic reticulum membrane] <-> phosphatidylethanolamine (1-16:1, 2-16:1) [cell envelope]
   Genes: DRS2 [YAL026C]

19. phosphatidylethanolamine (1-18:0, 2-16:1) transport, ER membrane-cell envelope
   phosphatidylethanolamine (1-18:0, 2-16:1) [endoplasmic reticulum membrane] <-> phosphatidylethanolamine (1-18:0, 2-16:1) [cell envelope]
   Genes: DRS2 [YAL026C]

20. phosphatidylethanolamine (1-18:1, 2-16:1) transport, ER membrane-cell envelope
   phosphatidylethanolamine (1-18:1, 2-16:1) [endoplasmic reticulum membrane] <-> phosphatidylethanolamine (1-18:1, 2-16:1) [cell envelope]
   Genes: DRS2 [YAL026C]

21. phosphatidylethanolamine (1-16:0, 2-18:1) transport, ER membrane-cell envelope
   phosphatidylethanolamine (1-16:0, 2-18:1) [endoplasmic reticulum membrane] <-> phosphatidylethanolamine (1-16:0, 2-18:1) [cell envelope]
   Genes: DRS2 [YAL026C]

22. phosphatidylethanolamine (1-16:1, 2-18:1) transport, ER membrane-cell envelope
   phosphatidylethanolamine (1-16:1, 2-18:1) [endoplasmic reticulum membrane] <-> phosphatidylethanolamine (1-16:1, 2-18:1) [cell envelope]
   Genes: DRS2 [YAL026C]

23. phosphatidylethanolamine (1-18:0, 2-18:1) transport, ER membrane-cell envelope
   phosphatidylethanolamine (1-18:0, 2-18:1) [endoplasmic reticulum membrane] <-> phosphatidylethanolamine (1-18:0, 2-18:1) [cell envelope]
   Genes: DRS2 [YAL026C]

24. phosphatidylethanolamine (1-18:1, 2-18:1) transport, ER membrane-cell envelope
   phosphatidylethanolamine (1-18:1, 2-18:1) [endoplasmic reticulum membrane] <-> phosphatidylethanolamine (1-18:1, 2-18:1) [cell envelope]
   Genes: DRS2 [YAL026C]

25. lignoceric acid transport, cell envelope-ER membrane
   lignoceric acid [cell envelope] <-> lignoceric acid [endoplasmic reticulum membrane]
   MetaNetX MNXR128298

26. cerotic acid transport, cell envelope-ER membrane
   cerotic acid [cell envelope] <-> cerotic acid [endoplasmic reticulum membrane]
   MetaNetX MNXR136128

27. phosphatidate (1-16:0, 2-16:1) transport, cell envelope-ER membrane
   phosphatidate (1-16:0, 2-16:1) [cell envelope] <-> phosphatidate (1-16:0, 2-16:1) [endoplasmic reticulum membrane]

28. phosphatidate (1-16:1, 2-16:1) transport, cell envelope-ER membrane
   phosphatidate (1-16:1, 2-16:1) [cell envelope] <-> phosphatidate (1-16:1, 2-16:1) [endoplasmic reticulum membrane]

29. phosphatidate (1-18:0, 2-16:1) transport, cell envelope-ER membrane
   phosphatidate (1-18:0, 2-16:1) [cell envelope] <-> phosphatidate (1-18:0, 2-16:1) [endoplasmic reticulum membrane]

30. phosphatidate (1-18:1, 2-16:1) transport, cell envelope-ER membrane
   phosphatidate (1-18:1, 2-16:1) [cell envelope] <-> phosphatidate (1-18:1, 2-16:1) [endoplasmic reticulum membrane]

31. phosphatidate (1-16:0, 2-18:1) transport, cell envelope-ER membrane
   phosphatidate (1-16:0, 2-18:1) [cell envelope] <-> phosphatidate (1-16:0, 2-18:1) [endoplasmic reticulum membrane]

32. phosphatidate (1-16:1, 2-18:1) transport, cell envelope-ER membrane
   phosphatidate (1-16:1, 2-18:1) [cell envelope] <-> phosphatidate (1-16:1, 2-18:1) [endoplasmic reticulum membrane]

33. phosphatidate (1-18:0, 2-18:1) transport, cell envelope-ER membrane
   phosphatidate (1-18:0, 2-18:1) [cell envelope] <-> phosphatidate (1-18:0, 2-18:1) [endoplasmic reticulum membrane]

34. phosphatidate (1-18:1, 2-18:1) transport, cell envelope-ER membrane
   phosphatidate (1-18:1, 2-18:1) [cell envelope] <-> phosphatidate (1-18:1, 2-18:1) [endoplasmic reticulum membrane]

35. 1-phosphatidyl-1D-myo-inositol 4-phosphate (1-16:0, 2-16:1) transport, cell envelope-ER membrane
   1-phosphatidyl-1D-myo-inositol 4-phosphate (1-16:0, 2-16:1) [cell envelope] <-> 1-phosphatidyl-1D-myo-inositol 4-phosphate (1-16:0, 2-16:1) [endoplasmic reticulum membrane]

36. 1-phosphatidyl-1D-myo-inositol 4-phosphate (1-16:1, 2-16:1) transport, cell envelope-ER membrane
   1-phosphatidyl-1D-myo-inositol 4-phosphate (1-16:1, 2-16:1) [cell envelope] <-> 1-phosphatidyl-1D-myo-inositol 4-phosphate (1-16:1, 2-16:1) [endoplasmic reticulum membrane]

37. 1-phosphatidyl-1D-myo-inositol 4-phosphate (1-18:0, 2-16:1) transport, cell envelope-ER membrane
   1-phosphatidyl-1D-myo-inositol 4-phosphate (1-18:0, 2-16:1) [cell envelope] <-> 1-phosphatidyl-1D-myo-inositol 4-phosphate (1-18:0, 2-16:1) [endoplasmic reticulum membrane]

38. 1-phosphatidyl-1D-myo-inositol 4-phosphate (1-18:1, 2-16:1) transport, cell envelope-ER membrane
   1-phosphatidyl-1D-myo-inositol 4-phosphate (1-18:1, 2-16:1) [cell envelope] <-> 1-phosphatidyl-1D-myo-inositol 4-phosphate (1-18:1, 2-16:1) [endoplasmic reticulum membrane]

39. 1-phosphatidyl-1D-myo-inositol 4-phosphate (1-16:0, 2-18:1) transport, cell envelope-ER membrane
   1-phosphatidyl-1D-myo-inositol 4-phosphate (1-16:0, 2-18:1) [cell envelope] <-> 1-phosphatidyl-1D-myo-inositol 4-phosphate (1-16:0, 2-18:1) [endoplasmic reticulum membrane]

40. 1-phosphatidyl-1D-myo-inositol 4-phosphate (1-16:1, 2-18:1) transport, cell envelope-ER membrane
   1-phosphatidyl-1D-myo-inositol 4-phosphate (1-16:1, 2-18:1) [cell envelope] <-> 1-phosphatidyl-1D-myo-inositol 4-phosphate (1-16:1, 2-18:1) [endoplasmic reticulum membrane]

41. 1-phosphatidyl-1D-myo-inositol 4-phosphate (1-18:0, 2-18:1) transport, cell envelope-ER membrane
   1-phosphatidyl-1D-myo-inositol 4-phosphate (1-18:0, 2-18:1) [cell envelope] <-> 1-phosphatidyl-1D-myo-inositol 4-phosphate (1-18:0, 2-18:1) [endoplasmic reticulum membrane]

42. 1-phosphatidyl-1D-myo-inositol 4-phosphate (1-18:1, 2-18:1) transport, cell envelope-ER membrane
   1-phosphatidyl-1D-myo-inositol 4-phosphate (1-18:1, 2-18:1) [cell envelope] <-> 1-phosphatidyl-1D-myo-inositol 4-phosphate (1-18:1, 2-18:1) [endoplasmic reticulum membrane]

43. 1-phosphatidyl-1D-myo-inositol 4,5-bisphosphate (1-16:0, 2-16:1) transport, cell envelope-ER membrane
   1-phosphatidyl-1D-myo-inositol 4,5-bisphosphate (1-16:0, 2-16:1) [cell envelope] <-> 1-phosphatidyl-1D-myo-inositol 4,5-bisphosphate (1-16:0, 2-16:1) [endoplasmic reticulum membrane]

44. 1-phosphatidyl-1D-myo-inositol 4,5-bisphosphate (1-16:1, 2-16:1) transport, cell envelope-ER membrane
   1-phosphatidyl-1D-myo-inositol 4,5-bisphosphate (1-16:1, 2-16:1) [cell envelope] <-> 1-phosphatidyl-1D-myo-inositol 4,5-bisphosphate (1-16:1, 2-16:1) [endoplasmic reticulum membrane]

45. 1-phosphatidyl-1D-myo-inositol 4,5-bisphosphate (1-18:0, 2-16:1) transport, cell envelope-ER membrane
   1-phosphatidyl-1D-myo-inositol 4,5-bisphosphate (1-18:0, 2-16:1) [cell envelope] <-> 1-phosphatidyl-1D-myo-inositol 4,5-bisphosphate (1-18:0, 2-16:1) [endoplasmic reticulum membrane]

46. 1-phosphatidyl-1D-myo-inositol 4,5-bisphosphate (1-18:1, 2-16:1) transport, cell envelope-ER membrane
   1-phosphatidyl-1D-myo-inositol 4,5-bisphosphate (1-18:1, 2-16:1) [cell envelope] <-> 1-phosphatidyl-1D-myo-inositol 4,5-bisphosphate (1-18:1, 2-16:1) [endoplasmic reticulum membrane]

47. 1-phosphatidyl-1D-myo-inositol 4,5-bisphosphate (1-16:0, 2-18:1) transport, cell envelope-ER membrane
   1-phosphatidyl-1D-myo-inositol 4,5-bisphosphate (1-16:0, 2-18:1) [cell envelope] <-> 1-phosphatidyl-1D-myo-inositol 4,5-bisphosphate (1-16:0, 2-18:1) [endoplasmic reticulum membrane]

48. 1-phosphatidyl-1D-myo-inositol 4,5-bisphosphate (1-16:1, 2-18:1) transport, cell envelope-ER membrane
   1-phosphatidyl-1D-myo-inositol 4,5-bisphosphate (1-16:1, 2-18:1) [cell envelope] <-> 1-phosphatidyl-1D-myo-inositol 4,5-bisphosphate (1-16:1, 2-18:1) [endoplasmic reticulum membrane]

49. 1-phosphatidyl-1D-myo-inositol 4,5-bisphosphate (1-18:0, 2-18:1) transport, cell envelope-ER membrane
   1-phosphatidyl-1D-myo-inositol 4,5-bisphosphate (1-18:0, 2-18:1) [cell envelope] <-> 1-phosphatidyl-1D-myo-inositol 4,5-bisphosphate (1-18:0, 2-18:1) [endoplasmic reticulum membrane]

50. 1-phosphatidyl-1D-myo-inositol 4,5-bisphosphate (1-18:1, 2-18:1) transport, cell envelope-ER membrane
   1-phosphatidyl-1D-myo-inositol 4,5-bisphosphate (1-18:1, 2-18:1) [cell envelope] <-> 1-phosphatidyl-1D-myo-inositol 4,5-bisphosphate (1-18:1, 2-18:1) [endoplasmic reticulum membrane]

51. zymosteryl palmitoleate transport, ER membrane-cell envelope
   zymosteryl palmitoleate [endoplasmic reticulum membrane] <-> zymosteryl palmitoleate [cell envelope]

52. zymosteryl oleate transport, ER membrane-cell envelope
   zymosteryl oleate [endoplasmic reticulum membrane] <-> zymosteryl oleate [cell envelope]

Subsystem: Transport [ce, erm]